SRR9206471.asm1 (Gibbons-Lab/2021_microbiome_course_data): Alternate Carbon, Ascorbate and Aldarate Metabolism
Organism: an organism or community that the file does not name
3 reactions and 1 gene.
The model file names no subsystems; reactions are grouped by the subsystem or pathway that their identifiers have in BiGG, VMH, KEGG or MetaCyc, so a group may be only a fragment of its pathway.

- 5-Dehydro-4-deoxy-D-glucarate + H+ → 2 5 Dioxopentanoate + CO2 + H2O in the cytosol. 5 dehydro 4 deoxyglucarate dehydratase   decarboxylating, no gene assigned.
- 2 5 Dioxopentanoate + H2O + NADP+ ⇌ 2-Oxoglutarate + 2 H+ + NADPH in the cytosol. Ketoglutarate semialdehyde dehydrogenase, no gene assigned.
- 2,5-diketo-D-gluconate + H+ + NADPH → 2-Dehydro-D-gluconate + NADP+ in the cytosol. 2 5 diketo D gluconate reductase, encoded by k141_155_125.